One subsystem of Human_Database_251022 (norle/THG_The-Human-GEM-protocol), a genome-scale metabolic model of an organism or community that the file does not name: 11 reactions and 14 genes.

reaction | equation | compartment | EC | gene rule | PMID
R11322_cytosol | UDP-N-acetyl-D-galactosamine + iGb4Cer + C00080 → UDP + iGb5Cer | cytosol | 2.4.1.88 | GBGT1 | -
R05968_cytosol | GDP-L-fucose + Galactosylgloboside + C00080 → GDP + Globo-H | cytosol | 2.4.1.69 | FUT2 | -
R05967_cytosol | CMP-N-acetylneuraminate + Galactosylgloboside → CMP + Monosialylgalactosylgloboside ((Gal)3 (GalNAc)1 (Glc)1 (Neu5Ac)1 (Cer)1) | cytosol | 2.4.3.2 | ST3GAL2 or ST3GAL1 or ST6GALNAC2 or ST3GAL3 | -
R13175_cytosol | Monosialylgalactosylgloboside ((Gal)3 (GalNAc)1 (Glc)1 (Neu5Ac)1 (Cer)1) + CMP-N-acetylneuraminate → V3(NeuAc)2-Gb5Cer ((Gal)3 (GalNAc)1 (Glc)1 (Neu5Ac)2 (Cer)1) + CMP | cytosol | 2.4.3.8 | ST8SIA3 or ST8SIA1 | -
R04184_cytosol | alpha-D-Galactosyl-(1->4)-beta-D-galactosyl-(1->4)-beta-D-glucosyl-(1<->1)-ceramide + N-Acetyl-D-galactosamine → Globoside + H2O | cytosol | 3.2.1.52 | HEXB or HEXA or HEXD | -
R04182_cytosol | UDP-N-acetyl-D-galactosamine + Globoside + C00080 → UDP + N-Acetyl-D-galactosaminyl-N-acetyl-D-galactosaminyl-1,3-D-galactosyl-1,4-D-galactosyl-1,4-D-glucosylceramide | cytosol | 2.4.1.88 | GBGT1 | -
R11376_cytosol | UDP-alpha-D-galactose + Globoside → UDP + IV4-alpha-Gal-Gb4Cer ((Gal)3 (GalNAc)1 (Glc)1 (Cer)1) | cytosol | 2.4.1.228 | A4GALT | -
R11379_cytosol | UDP-N-acetyl-D-galactosamine + IV4-alpha-Gal-Gb4Cer ((Gal)3 (GalNAc)1 (Glc)1 (Cer)1) → UDP + NORint ((Gal)3 (GalNAc)2 (Glc)1 (Cer)1) | cytosol | 2.4.1.79 | B3GALNT1 | -
R11377_cytosol | UDP-alpha-D-galactose + NORint ((Gal)3 (GalNAc)2 (Glc)1 (Cer)1) → UDP + NOR2 antigen ((Gal)4 (GalNAc)2 (Glc)1 (Cer)1) | cytosol | 2.4.1.228 | A4GALT | -
R03486_cytosol | UDP-alpha-D-galactose + Lactosylceramide + C00080 → UDP + alpha-D-Galactosyl-(1->4)-beta-D-galactosyl-(1->4)-beta-D-glucosyl-(1<->1)-ceramide | cytosol | 2.4.1.228 | A4GALT | -
R03618_cytosol | alpha-D-Galactosyl-(1->4)-beta-D-galactosyl-(1->4)-beta-D-glucosyl-(1<->1)-ceramide + H2O → D-Galactose + Lactosylceramide | cytosol | 3.2.1.22 | GLA | -

Subsystem: Glycosphingolipid biosynthesis - globo series